methyl ketone biosynthesis (engineered) in an organism or community that the file does not name
Subsystem of TRUNC_100 (petemeng/metagenomics-best-practices), a genome-scale metabolic model of an organism or community that the file does not name. It holds 41 reactions and 1 gene.

1. (S)-3-Hydroxybutanoyl-CoA:NAD+ oxidoreductase (rxn01451_c0), EC 1.1.1.35
   NAD + (S)-3-Hydroxybutyryl-CoA <-> H+ + NADH + Acetoacetyl-CoA  (cytosol)
   Genes: TRUNC_100__k141_18579_15
   KEGG R01975; MetaNetX MNXR100541

2. 3-Hydroxypropionyl-CoA hydro-lyase (rxn02181_c0), EC 4.2.1.17
   3-Hydroxypropanoyl-CoA <-> H2O + Acrylyl-CoA  (cytosol)
   Genes: TRUNC_100__k141_18579_15
   KEGG R03045; MetaNetX MNXR100691

3. 3-Hydroxyisopentyl-CoA hydro-lyase (rxn02888_c0), EC 4.2.1.17
   3-Hydroxyisovaleryl-CoA <-> H+ + H2O + Dimethylacryloyl-CoA  (cytosol)
   Genes: TRUNC_100__k141_18579_15
   KEGG R04137; MetaNetX MNXR97882

4. (S)-3-Hydroxydodecanoyl-CoA hydro-lyase (rxn02911_c0), EC 4.2.1.17
   (S)-3-Hydroxydodecanoyl-CoA <-> H2O + (2E)-Dodecenoyl-CoA  (cytosol)
   Genes: TRUNC_100__k141_18579_15
   KEGG R04170; MetaNetX MNXR97890

5. (2S,3S)-3-Hydroxy-2-methylbutanoyl-CoA hydro-liase (rxn02934_c0), EC 4.2.1.17
   2-methyl-3-hydroxy-butyryl-CoA <-> H2O + Tiglyl-CoA  (cytosol)
   Genes: TRUNC_100__k141_18579_15
   KEGG R04204; MetaNetX MNXR97894

6. Enoyl-CoA-hydratase-1 (rxn13450_c0), EC 4.2.1.17
   H+ + H2O + Tiglyl-CoA <-> 3-Hydroxy-2-methyl-butyryl-CoA  (cytosol)
   Genes: TRUNC_100__k141_18579_15

7. (S)-3-Hydroxyisobutyryl-CoA hydro-lyase (rxn02949_c0), EC 4.2.1.17
   H2O + Methacrylyl-CoA <-> (S)-3-Hydroxyisobutyryl-CoA  (cytosol)
   Genes: TRUNC_100__k141_18579_15
   MetaNetX MNXR97885

8. (S)-3-Hydroxyhexadecanoyl-CoA:NAD+ oxidoreductase (rxn03239_c0), EC 1.1.1.35
   NAD + (S)-3-Hydroxyhexadecanoyl-CoA <-> H+ + NADH + 3-Oxopalmitoyl-CoA  (cytosol)
   Genes: TRUNC_100__k141_18579_15
   KEGG R04737; MetaNetX MNXR100548

9. (S)-3-Hydroxyhexadecanoyl-CoA hydro-lyase (rxn03240_c0), EC 4.2.1.17
   (S)-3-Hydroxyhexadecanoyl-CoA <-> H2O + (2E)-Hexadecenoyl-CoA  (cytosol)
   Genes: TRUNC_100__k141_18579_15
   KEGG R04738; MetaNetX MNXR97892

10. (S)-3-Hydroxydodecanoyl-CoA:NAD+ oxidoreductase (rxn03242_c0), EC 1.1.1.35
   NAD + (S)-3-Hydroxydodecanoyl-CoA <-> H+ + NADH + 3-Oxododecanoyl-CoA  (cytosol)
   Genes: TRUNC_100__k141_18579_15
   KEGG R04741; MetaNetX MNXR100546

11. (S)-Hydroxydecanoyl-CoA:NAD+ oxidoreductase (rxn03244_c0), EC 1.1.1.35
   NAD + (S)-Hydroxydecanoyl-CoA <-> H+ + NADH + 3-Oxodecanoyl-CoA  (cytosol)
   Genes: TRUNC_100__k141_18579_15
   KEGG R04743; MetaNetX MNXR100545

12. (S)-Hydroxydecanoyl-CoA hydro-lyase (rxn03245_c0), EC 4.2.1.17
   (S)-Hydroxydecanoyl-CoA <-> H2O + (2E)-Decenoyl-CoA  (cytosol)
   Genes: TRUNC_100__k141_18579_15
   KEGG R04744; MetaNetX MNXR97889

13. (S)-Hydroxyoctanoyl-CoA:NAD+ oxidoreductase (rxn03246_c0), EC 1.1.1.35
   NAD + (S)-Hydroxyoctanoyl-CoA <-> H+ + NADH + 3-Oxooctanoyl-CoA  (cytosol)
   Genes: TRUNC_100__k141_18579_15
   KEGG R04745; MetaNetX MNXR100544

14. (S)-Hydroxyoctanoyl-CoA hydro-lyase (rxn03247_c0), EC 4.2.1.17
   (S)-Hydroxyoctanoyl-CoA <-> H2O + (2E)-Octenoyl-CoA  (cytosol)
   Genes: TRUNC_100__k141_18579_15
   KEGG R04746; MetaNetX MNXR97888

15. (S)-Hydroxyhexanoyl-CoA:NAD+ oxidoreductase (rxn03249_c0), EC 1.1.1.35
   NAD + (S)-Hydroxyhexanoyl-CoA <-> H+ + NADH + 3-Oxohexanoyl-CoA  (cytosol)
   Genes: TRUNC_100__k141_18579_15
   KEGG R04748; MetaNetX MNXR100543

16. (S)-Hydroxyhexanoyl-CoA hydro-lyase (rxn03250_c0), EC 4.2.1.17
   (S)-Hydroxyhexanoyl-CoA <-> H2O + (2E)-Hexenoyl-CoA  (cytosol)
   Genes: TRUNC_100__k141_18579_15
   KEGG R04749; MetaNetX MNXR97886

17. 3alpha,7alpha,24-trihydroxy-5beta-cholestanoyl-CoA:NAD+ oxidoreductase (rxn03287_c0), EC 1.1.1.35
   NAD + 3alpha,7alpha,24-Trihydroxy-5beta-cholestanoyl-CoA <-> H+ + NADH + 3alpha,7alpha-Dihydroxy-5beta-24-oxocholestanoyl-CoA  (cytosol)
   Genes: TRUNC_100__k141_18579_15
   KEGG R04810; MetaNetX MNXR109134

18. 3alpha,7alpha,12alpha,24-tetrahydroxy-5beta-cholestanoyl-CoA:NAD+ oxidoreductase (rxn03289_c0), EC 1.1.1.35
   NAD + 3alpha,7alpha,12alpha,24-Tetrahydroxy-5beta-cholestanoyl-CoA <-> H+ + NADH + 3alpha,7alpha,12alpha-Trihydroxy-5beta-24-oxocholestanoyl-CoA  (cytosol)
   Genes: TRUNC_100__k141_18579_15
   KEGG R04812; MetaNetX MNXR109136

19. 3alpha,7alpha,12alpha,24-tetrahydroxy-5beta-cholestanoyl-CoA:NAD+ oxidoreductase (rxn15495_c0), EC 1.1.1.35
   NAD + (24R,25R)-3alpha,7alpha,12alpha,24-Tetrahydroxy-5beta-cholestan-26- oyl-CoA <-> H+ + NADH + 3alpha,7alpha,12alpha-Trihydroxy-5beta-24-oxocholestanoyl-CoA  (cytosol)
   Genes: TRUNC_100__k141_18579_15

20. (3S)-3-Hydroxyacyl-CoA:NAD+ oxidoreductase (rxn03860_c0), EC 1.1.1.35
   NAD + (Hydroxymethylphenyl)succinyl-CoA <-> H+ + NADH + Benzoylsuccinyl-CoA  (cytosol)
   Genes: TRUNC_100__k141_18579_15
   KEGG R05575; MetaNetX MNXR109693

21. cis-2-Methyl-5-isopropylhexa-2,5-dienoyl-CoA hydro-lyase (rxn04274_c0), EC 4.2.1.17
   H2O + cis-2-Methyl-5-isopropylhexa-2,5-dienoyl-CoA <-> 3-Hydroxy-2,6-dimethyl-5-methylene-heptanoyl-CoA  (cytosol)
   Genes: TRUNC_100__k141_18579_15
   KEGG R06411; MetaNetX MNXR110228

22. trans-2-Methyl-5-isopropylhexa-2,5-dienoyl-CoA hydro-lyase (rxn04275_c0), EC 4.2.1.17
   H2O + trans-2-Methyl-5-isopropylhexa-2,5-dienoyl-CoA <-> 3-Hydroxy-2,6-dimethyl-5-methylene-heptanoyl-CoA  (cytosol)
   Genes: TRUNC_100__k141_18579_15
   KEGG R06412; MetaNetX MNXR110229

23. (S)-3-hydroxyacyl-CoA:NAD+ oxidoreductase (rxn04750_c0), EC 1.1.1.35
   H+ + NADH + 3-Oxoadipyl-CoA -> NAD + (3S)-3-Hydroxyadipyl-CoA  (cytosol)
   Genes: TRUNC_100__k141_18579_15
   KEGG R06941; MetaNetX MNXR100555

24. (3S)-3-hydroxyacyl-CoA hydro-lyase (rxn04751_c0), EC 4.2.1.17
   H2O + 5-Carboxy-2-pentenoyl-CoA <-> H+ + (3S)-3-Hydroxyadipyl-CoA  (cytosol)
   Genes: TRUNC_100__k141_18579_15
   MetaNetX MNXR110666

25. (3S)-3-Hydroxyacyl-CoA:NAD+ oxidoreductase (rxn06037_c0), EC 1.1.1.35
   NAD + (S)-3-Hydroxyacyl-CoA <-> H+ + NADH + 3-Oxoacyl-CoA  (cytosol)
   Genes: TRUNC_100__k141_18579_15
   KEGG R01778; MetaNetX MNXR100551

26. (3S)-3-Hydroxyacyl-CoA hydro-lyase (rxn06216_c0), EC 4.2.1.17
   (S)-3-Hydroxyacyl-CoA <-> H2O + trans-2-Enoyl-CoA  (cytosol)
   Genes: TRUNC_100__k141_18579_15
   KEGG R02685; MetaNetX MNXR107667

27. (3R)-3-Hydroxyacyl-CoA hydro-lyase (rxn06347_c0), EC 4.2.1.17
   (R)-3-Hydroxyacyl-CoA <-> H2O + cis-2,3-Dehydroacyl-CoA  (cytosol)
   Genes: TRUNC_100__k141_18579_15
   KEGG R03224; MetaNetX MNXR108030

28. (S)-3-Hydroxytetradecanoyl-CoA:NAD+ oxidoreductase (rxn06777_c0), EC 1.1.1.35
   H+ + NADH + 3-Oxotetradecanoyl-CoA -> NAD + (S)-3-Hydroxytetradecanoyl-CoA  (cytosol)
   Genes: TRUNC_100__k141_18579_15
   KEGG R04739; MetaNetX MNXR100547

29. (S)-3-Hydroxytetradecanoyl-CoA hydro-lyase (rxn03241_c0), EC 4.2.1.17
   (S)-3-Hydroxytetradecanoyl-CoA <-> H2O + (2E)-Tetradecenoyl-CoA  (cytosol)
   Genes: TRUNC_100__k141_18579_15
   KEGG R04740; MetaNetX MNXR97891

30. rxn07679 (rxn07679_c0), EC 4.2.1.17
   3-Hydroxy-OPC8-CoA <-> H2O + trans-2-Enoyl-OPC8-CoA  (cytosol)
   Genes: TRUNC_100__k141_18579_15
   KEGG R07889; MetaNetX MNXR111472

31. rxn07680 (rxn07680_c0), EC 1.1.1.35
   NAD + 3-Hydroxy-OPC8-CoA <-> H+ + NADH + 3-Oxo-OPC8-CoA  (cytosol)
   Genes: TRUNC_100__k141_18579_15
   KEGG R07890; MetaNetX MNXR111473

32. rxn07683 (rxn07683_c0), EC 4.2.1.17
   3-Hydroxy-OPC6-CoA <-> H2O + trans-2-Enoyl-OPC6-CoA  (cytosol)
   Genes: TRUNC_100__k141_18579_15
   KEGG R07893; MetaNetX MNXR111476

33. rxn07684 (rxn07684_c0), EC 1.1.1.35
   NAD + 3-Hydroxy-OPC6-CoA <-> H+ + NADH + 3-Oxo-OPC6-CoA  (cytosol)
   Genes: TRUNC_100__k141_18579_15
   KEGG R07894; MetaNetX MNXR111477

34. rxn07687 (rxn07687_c0), EC 4.2.1.17
   3-Hydroxy-OPC4-CoA <-> H2O + trans-2-Enoyl-OPC4-CoA  (cytosol)
   Genes: TRUNC_100__k141_18579_15
   KEGG R07897; MetaNetX MNXR111480

35. rxn07688 (rxn07688_c0), EC 1.1.1.35
   NAD + 3-Hydroxy-OPC4-CoA <-> H+ + NADH + 3-Oxo-OPC4-CoA  (cytosol)
   Genes: TRUNC_100__k141_18579_15
   KEGG R07898; MetaNetX MNXR111481

36. 3-hydroxy-5-methylhex-4-enoyl-CoA hydro-lyase (rxn07882_c0), EC 4.2.1.17
   H2O + (2E)-5-Methylhexa-2,4-dienoyl-CoA <-> 3-Hydroxy-5-methylhex-4-enoyl-CoA  (cytosol)
   Genes: TRUNC_100__k141_18579_15
   KEGG R08093; MetaNetX MNXR111672

37. 3-hydroxy-5-methylhex-4-enoyl-CoA:NAD+ oxidoreductase (rxn07883_c0), EC 1.1.1.35
   NAD + 3-Hydroxy-5-methylhex-4-enoyl-CoA <-> H+ + NADH + 5-Methyl-3-oxo-4-hexenoyl-CoA  (cytosol)
   Genes: TRUNC_100__k141_18579_15
   KEGG R08094; MetaNetX MNXR111673

38. 3-hydroxyacyl-CoA dehydratase (3-hydroxyoctadecanoyl-CoA) (rxn08413_c0), EC 4.2.1.17
   (S)-3-Hydroxyoctadecanoyl-CoA <-> H2O + (2E)-Octadecenoyl-CoA  (cytosol)
   Genes: TRUNC_100__k141_18579_15

39. 3-hydroxyacyl-CoA dehydrogenase (3-oxooctadecanoyl-CoA) (rxn08700_c0), EC 1.1.1.35
   NAD + (S)-3-Hydroxyoctadecanoyl-CoA -> H+ + NADH + 3-Oxostearoyl-CoA  (cytosol)
   Genes: TRUNC_100__k141_18579_15

40. Enoyl-CoA hydratase (rxn11152_c0), EC 4.2.1.17
   H+ + H2O + Methacrylyl-CoA <-> 3-Hydroxyisobutyryl-CoA  (cytosol)
   Genes: TRUNC_100__k141_18579_15

41. 3-Hydroxy-2-methylpropanoate:NAD+ oxidoreductase (rxn15510_c0), EC 1.1.1.35
   NAD + (2R)-3-hydroxy-2-methylpropanoate <-> H+ + NADH + (2S)-2-methyl-3-oxopropanoate  (cytosol)
   Genes: TRUNC_100__k141_18579_15